Inositol phosphate metabolism in Tatumella ptyseos ATCC 33301
Subsystem of AGORA 1.03 Tatumella ptyseos ATCC 33301, a genome-scale metabolic model of Tatumella ptyseos ATCC 33301. It holds 3 reactions and 1 gene.

reaction | equation | compartment | EC | gene rule | PMID
Myo-Inositol 1-Phosphatase | H2O + 1D-myo-inositol 1-phosphate(2-) → myo-inositol + phosphate | cytosol | 3.1.3.25 | g.206562.CDS.3322 | -
Myo-Inositol 3-Phosphatase | H2O + 1D-myo-inositol 3-phosphate(2-) → myo-inositol + phosphate | cytosol | 3.1.3.25 | g.206562.CDS.3322 | -
Myo-Inositol 4-Phosphatase | H2O + 1D-myo-inositol 4-phosphate(2-) → myo-inositol + phosphate | cytosol | 3.1.3.25 | g.206562.CDS.3322 | -